Oxidative phosphorylation - Halomonas sp. SH5A2
KEGG pathway hash00190
Organism: Halomonas sp. SH5A2 (Prokaryotes > Bacteria > other Gammaproteobacteria > Halomonas)
Projected from a reference pathway through KEGG orthologs, so not all of it need apply to this organism.
Class: Metabolism > Energy metabolism

Reactions
  Succinate + Quinone => Fumarate + Hydroquinone. Quinone + Succinate <=> Hydroquinone + Fumarate (R02164, EC 1.3.5.1). Catalysed by succinate dehydrogenase flavoprotein subunit: HXW73_11950; succinate dehydrogenase iron-sulfur subunit: HXW73_11945; succinate dehydrogenase cytochrome b subunit: sdhC (HXW73_11960); succinate dehydrogenase membrane anchor subunit: sdhD (HXW73_11955).

Other genes on the map
  HXW73_11440: NAD(P)/FAD-dependent oxidoreductase [K03885; EC 1.6.5.9]
  petA (HXW73_06665): ubiquinol-cytochrome c reductase iron-sulfur subunit [K00411; EC 7.1.1.8]
  HXW73_06670: cytochrome bc complex cytochrome b subunit [K00412]
  HXW73_06675: cytochrome c1 [K00413]
  cyoE (HXW73_12550): protoheme IX farnesyltransferase [K02257; EC 2.5.1.141]
  cyoD (HXW73_12555): cytochrome o ubiquinol oxidase subunit IV [K02300]
  HXW73_09405: cytochrome c oxidase subunit 3 [K02276; EC 7.1.1.9]
  ctaD (HXW73_09415): cytochrome c oxidase subunit I [K02274; EC 7.1.1.9]
  ctaD (HXW73_07415): cytochrome c oxidase subunit I [K15408; EC 7.1.1.9]
  coxB (HXW73_07410): cytochrome c oxidase subunit II [K02275; EC 7.1.1.9]
  coxB (HXW73_09420): cytochrome c oxidase subunit II [K02275; EC 7.1.1.9]
  HXW73_09410: cytochrome c oxidase assembly protein [K02258]
  HXW73_09385: COX15/CtaA family protein [K02259; EC 1.17.99.9]
  cyoC (HXW73_12560): cytochrome o ubiquinol oxidase subunit III [K02299]
  cyoB (HXW73_12565): cytochrome o ubiquinol oxidase subunit I [K02298; EC 7.1.1.3]
  cyoA (HXW73_12570): ubiquinol oxidase subunit II [K02297; EC 7.1.1.3]
  HXW73_09515: cytochrome ubiquinol oxidase subunit I [K00425; EC 7.1.1.7]
  cydB (HXW73_09510): cytochrome d ubiquinol oxidase subunit II [K00426; EC 7.1.1.7]
  HXW73_17600: F0F1 ATP synthase subunit alpha [K02111; EC 7.1.2.2, 7.2.2.1]
  atpD (HXW73_17590): F0F1 ATP synthase subunit beta [K02112; EC 7.1.2.2, 7.2.2.1]
  atpG (HXW73_17595): F0F1 ATP synthase subunit gamma [K02115]
  HXW73_17605: F0F1 ATP synthase subunit delta [K02113]
  HXW73_17585: F0F1 ATP synthase subunit epsilon [K02114]
  atpB (HXW73_17620): F0F1 ATP synthase subunit A [K02108]
  HXW73_17610: F0F1 ATP synthase subunit B [K02109]
  atpE (HXW73_17615): F0F1 ATP synthase subunit C [K02110]
  ppa (HXW73_08040): inorganic diphosphatase [K01507; EC 3.6.1.1]
  ppk1 (HXW73_14520): polyphosphate kinase 1 [K00937; EC 2.7.4.1]

Modules complete in this genome
  Succinate dehydrogenase, prokaryotes (M00149)
  Cytochrome bc1 complex respiratory unit (M00151)
  Cytochrome c oxidase, prokaryotes (M00155)
  Cytochrome o ubiquinol oxidase (M00417)
  F-type ATPase, prokaryotes and chloroplasts (M00157)
